KBase model GCF_000192865.1: Lysine degradation
Organism: Marinomonas mediterranea MMB-1
4 reactions and 3 genes.
The model file names no subsystems; reactions are grouped by the subsystem or pathway that their identifiers have in BiGG, VMH, KEGG or MetaCyc, so a group may be only a fragment of its pathway.

1. 6-Amino-2-oxohexanoate cyclation (rxn02916_c0)
   2-Oxo-6-aminocaproate → H2O + H+ + delta1-Piperideine-2-carboxylate  (cytosol)

2. L-Lysine 2,3-aminomutase (rxn00321_c0), EC 5.4.3.2
   L-Lysine ⇌ L-beta-Lysine  (cytosol)
   Genes: MARME_RS04510

3. L-Pipecolate:oxygen 1,6-oxidoreductase (rxn01580_c0), EC 1.5.3.7
   O2 + L-Pipecolate → H2O2 + H+ + delta1-Piperideine-6-L-carboxylate  (cytosol)
   Genes: MARME_RS17795

4. Butanoyl-CoA:(acceptor) 2,3-oxidoreductase (rxn00868_c0), EC 1.3.1.44, 1.3.8.1
   NADH + H+ + Crotonyl-CoA → NAD + Butyryl-CoA  (cytosol)
   Genes: MARME_RS20555